216816.0 (lanl/friendlyNets): ubiquinol-8 biosynthesis (eukaryotic)
Organism: Bifidobacterium longum
3 reactions.
The model file names no subsystems; reactions are grouped by the subsystem or pathway that their identifiers have in BiGG, VMH, KEGG or MetaCyc, so a group may be only a fragment of its pathway.

1. RXN-9277, EC 1.14.13.-
   NADPH + O2 + H+ + 3-Octaprenyl-4-hydroxybenzoate -> 3,4-dihydroxy-5-all-trans-octaprenylbenzoate + H2O + NADP  (cytosol)

2. 3-octaprenyl-4,5-dihydroxybenzoate methyltransferase, EC 2.1.1.114
   S-Adenosyl-L-methionine + 3,4-dihydroxy-5-all-trans-octaprenylbenzoate -> S-Adenosyl-homocysteine + H+ + 3-(3,7,11,15,19,23-octamethyltetracosa-2,6,10,14,18,22-hexaenyl) -4-hydroxy-5-methoxy-benzoic acid  (cytosol)

3. RXN-9283, EC 4.1.1.-
   3-(3,7,11,15,19,23-octamethyltetracosa-2,6,10,14,18,22-hexaenyl) -4-hydroxy-5-methoxy-benzoic acid + H+ -> CO2 + 2-Octaprenyl-6-methoxyphenol  (cytosol)